Pathway: Degradation of aromatic compounds - Devosia polycyclovorans
KEGG pathway dpv01220
Organism: Devosia polycyclovorans (Prokaryotes > Bacteria > Alphaproteobacteria > Devosia)
Genes are placed on KEGG's reference pathway by orthology. The organism may not use every step.
Class: Pathway map

Phthalate degradation, phthalate => protocatechuate (module M00623, complete in this genome)
1. Phthalate => cis-4,5-Dihydroxycyclohexa-1(6),2-diene-1,2-dicarboxylate. Phthalate + Oxygen + NADH + H+ <=> cis-4,5-Dihydroxycyclohexa-1(6),2-diene-1,2-dicarboxylate + NAD+ (R03630, EC 1.14.12.7). Catalysed by phthalate 4,5-dioxygenase: ACE4RL_10940; phthalate 4,5-dioxygenase reductase component: ACE4RL_10945.
2. cis-4,5-Dihydroxycyclohexa-1(6),2-diene-1,2-dicarboxylate => 4,5-Dihydroxyphthalate. cis-4,5-Dihydroxycyclohexa-1(6),2-diene-1,2-dicarboxylate + NAD+ <=> 4,5-Dihydroxyphthalate + NADH + H+ (R05275, EC 1.3.1.64). Catalysed by phthalate 4,5-cis-dihydrodiol dehydrogenase: ACE4RL_10950.
3. 4,5-Dihydroxyphthalate => 3,4-Dihydroxybenzoate. 4,5-Dihydroxyphthalate <=> 3,4-Dihydroxybenzoate + CO2 (R01635, EC 4.1.1.55). Catalysed by 4,5-dihydroxyphthalate decarboxylase: ACE4RL_10955.

Further reactions
Catechol => 2-Hydroxymuconate semialdehyde. Catechol + Oxygen <=> 2-Hydroxymuconate semialdehyde (R00816, EC 1.13.11.2). Catalysed by catechol 2,3-dioxygenase: ACE4RL_00255.
4-Methylcatechol => 2-Hydroxy-5-methyl-cis,cis-muconic semialdehyde. 4-Methylcatechol + Oxygen <=> 2-Hydroxy-5-methyl-cis,cis-muconic semialdehyde (R05295, EC 1.13.11.2). Catalysed by catechol 2,3-dioxygenase: ACE4RL_00255.
2-Oxo-2,3-dihydrofuran-5-acetate => 3-Oxoadipate. 2-Oxo-2,3-dihydrofuran-5-acetate + H2O <=> 3-Oxoadipate (R02991, EC 3.1.1.24). Catalysed by 3-oxoadipate enol-lactonase: pcaD (ACE4RL_00460).
3,4-Dihydroxybenzoate => 3-Carboxy-cis,cis-muconate. 3,4-Dihydroxybenzoate + Oxygen <=> 3-Carboxy-cis,cis-muconate (R01631, EC 1.13.11.3). Catalysed by protocatechuate 3,4-dioxygenase, alpha subunit: pcaG (ACE4RL_00445); protocatechuate 3,4-dioxygenase, beta subunit: pcaH (ACE4RL_00450).
3-Carboxy-cis,cis-muconate => 2-Carboxy-2,5-dihydro-5-oxofuran-2-acetate. 2-Carboxy-2,5-dihydro-5-oxofuran-2-acetate <=> 3-Carboxy-cis,cis-muconate (R03307, EC 5.5.1.2). Catalysed by 3-carboxy-cis,cis-muconate cycloisomerase: ACE4RL_00440.
2-Carboxy-2,5-dihydro-5-oxofuran-2-acetate => 2-Oxo-2,3-dihydrofuran-5-acetate. 2-Carboxy-2,5-dihydro-5-oxofuran-2-acetate <=> 2-Oxo-2,3-dihydrofuran-5-acetate + CO2 (R03470, EC 4.1.1.44). Catalysed by 4-carboxymuconolactone decarboxylase: pcaC (ACE4RL_00455).
4-Hydroxybenzoate => 3,4-Dihydroxybenzoate. 4-Hydroxybenzoate + Oxygen + NADPH + H+ <=> 3,4-Dihydroxybenzoate + NADP+ + H2O (R01298, EC 1.14.13.2). Catalysed by p-hydroxybenzoate 3-monooxygenase: pobA (ACE4RL_00475).
2,3-Dihydroxytoluene => 2-Hydroxy-6-keto-2,4-heptadienoate. 2,3-Dihydroxytoluene + Oxygen <=> 2-Hydroxy-6-keto-2,4-heptadienoate (R04089, EC 1.13.11.2). Catalysed by catechol 2,3-dioxygenase: ACE4RL_00255.
epsilon-Caprolactone => 6-Hydroxyhexanoic acid. epsilon-Caprolactone + H2O <=> 6-Hydroxyhexanoic acid (R03751, EC 3.1.1.17). Catalysed by gluconolactonase: ACE4RL_17425.
3-Vinylcatechol => 2-Hydroxy-6-oxoocta-2,4,7-trienoate. 3-Vinylcatechol + Oxygen <=> 2-Hydroxy-6-oxoocta-2,4,7-trienoate (R05404, EC 1.13.11.2). Catalysed by catechol 2,3-dioxygenase: ACE4RL_00255.
1-Hydroxymethylnaphthalene => 1-Naphthaldehyde. 1-Hydroxymethylnaphthalene + NAD+ <=> 1-Naphthaldehyde + NADH + H+ (R06917, EC 1.1.1.1). Catalysed by S-(hydroxymethyl)glutathione dehydrogenase / alcohol dehydrogenase: ACE4RL_10660.
(2-Naphthyl)methanol => 2-Naphthaldehyde. (2-Naphthyl)methanol + NAD+ <=> 2-Naphthaldehyde + NADH + H+ (R06927, EC 1.1.1.1). Catalysed by S-(hydroxymethyl)glutathione dehydrogenase / alcohol dehydrogenase: ACE4RL_10660.

Modules complete in this genome
Phthalate degradation, phthalate => protocatechuate (M00623)
